Cardiolipin Biosynthesis CL(16:0/18:1(9Z)/18:3(9Z,12Z,15Z)/20:1(11Z)) (SMP0081047, PW082063)

Organism: Arabidopsis thaliana
Category: Metabolite Pathway / Metabolic

Reactions and transport
1. NADH + Dihydroxyacetone phosphate + Hydrogen Ion => NAD + Glycerol 3-phosphate; catalyst: Glycerol-3-phosphate dehydrogenase [NAD(+)], chloroplastic (DHAPRD)
2. Palmityl-CoA + Glycerol 3-phosphate => Coenzyme A + LPA(16:0/0:0); catalyst: glycerol-3-phosphate acyltransferase 1 (GPAT1)
3. Oleoyl-CoA + LPA(16:0/0:0) => Coenzyme A + PA(16:0/18:1(9Z)); catalyst: 1-acyl-sn-glycerol-3-phosphate acyltransferase 3 (LPAT3)
4. Transport: PA(16:0/18:1(9Z)) [Mitochondrial Outer Membrane] => PA(16:0/18:1(9Z)) [Mitochondrial Inner Membrane]
5. PA(16:0/18:1(9Z)) + Cytidine triphosphate => CDP-DG(16:0/18:1(9Z)) + Pyrophosphate; catalyst: Phosphatidate cytidylyltransferase 1 (CDS1); EC 2.7.7.41
6. CDP-DG(16:0/18:1(9Z)) + Glycerol 3-phosphate => Cytidine monophosphate + PGP(16:0/18:1(9Z)); catalyst: CDP-diacylglycerol--glycerol-3-phosphate 3-phosphatidyltransferase 1, chloroplastic (PGP1); EC 2.7.8.5
7. Water + PGP(16:0/18:1(9Z)) => PG(16:0/18:1(9Z)) + Phosphate; catalyst: Putative dual specificity protein phosphatase DSP8 (AT2G35680)
8. CDP-DG(18:3(9Z,12Z,15Z)/20:1(11Z)) + PG(16:0/18:1(9Z)) => CL(16:0/18:1(9Z)/18:3(9Z,12Z,15Z)/20:1(11Z)) + Cytidine monophosphate; catalyst: Cardiolipin synthase (CMP-forming), mitochondrial (CLS)

Linked pathways
Glycolysis via Dihydroxyacetone phosphate

Proteins
Cardiolipin synthase (CMP-forming), mitochondrial (CLS, Q93YW7); Phosphatidate cytidylyltransferase 1 (CDS1, O04928); 1-acyl-sn-glycerol-3-phosphate acyltransferase 3 (LPAT3, Q9SYC8); Putative dual specificity protein phosphatase DSP8 (AT2G35680, Q9ZQP1); glycerol-3-phosphate acyltransferase 1 (GPAT1, Q9SHJ5); CDP-diacylglycerol--glycerol-3-phosphate 3-phosphatidyltransferase 1, chloroplastic (PGP1, O80952); Glycerol-3-phosphate dehydrogenase [NAD(+)] 1, chloroplastic (DHAPRD, Q9SCX9)

Metabolites
CDP-DG(16:0/18:1(9Z)); CDP-DG(18:3(9Z,12Z,15Z)/20:1(11Z)); CL(16:0/18:1(9Z)/18:3(9Z,12Z,15Z)/20:1(11Z)); Coenzyme A; Cytidine monophosphate; Cytidine triphosphate; Dihydroxyacetone phosphate; Glycerol 3-phosphate; Hydrogen Ion; LPA(16:0/0:0); NAD; NADH; Oleoyl-CoA; PA(16:0/18:1(9Z)); PG(16:0/18:1(9Z)); PGP(16:0/18:1(9Z)); Palmityl-CoA; Phosphate; Pyrophosphate; Water

Description
Cardiolipin (CL) is an important component of the inner mitochondrial membrane, and it is essential for the optimal function of numerous enzymes that are involved in mitochondrial energy metabolism (Wikipedia). Cardiolipin biosynthesis occurs mainly in the mitochondria. All membrane-localized enzymes are coloured dark green in the image. First, dihydroxyacetone phosphate (or glycerone phosphate) from glycolysis is used by the chloroplastic enzyme glycerol-3-phosphate dehydrogenase [NAD(+)] to synthesize sn-glycerol 3-phosphate. Second, the mitochondrial enzyme glycerol-3-phosphate acyltransferase esterifies an acyl-group to the sn-1 position of sn-glycerol 3-phosphate to form 1-acyl-sn-glycerol 3-phosphate (lysophosphatidic acid or LPA). Third, the enzyme 1-acyl-sn-glycerol-3-phosphate acyltransferase converts LPA into phosphatidic acid (PA or 1,2-diacyl-sn-glycerol 3-phosphate) by esterifying an acyl-group to the sn-2 position of the glycerol backbone. PA is then transferred to the inner mitochondrial membrane to continue cardiolipin synthesis. Fourth, magnesium-dependent phosphatidate cytidylyltransferase catalyzes the conversion of PA into CDP-diacylglycerol. Fifth, CDP-diacylglycerol--glycerol-3-phosphate 3-phosphatidyltransferase synthesizes phosphatidylglycerophosphate (PGP). Sixth, phosphatidylglycerophosphatase and protein-tyrosine phosphatase dephosphorylates PGP to form phosphatidylglycerol (PG). Last, cardiolipin synthase catalyzes the synthesis of cardiolipin by transferring a phosphatidyl group from a second CDP-diacylglycerol to PG. It requires a divalent metal cation cofactor.

References
PMID 22409430, PMID 22303259, PMID 9628582, PMID 27862469, PMID 14593172, PMID 12897259, PMID 11130712, PMID 14993207, PMID 9085581, PMID 12068104, PMID 10617197